E_coli_ED1a (behzadk/ParaGEM): 4 hydroxyphenylacetate catabolism
Organism: an organism or community that the file does not name
8 reactions and 6 genes.
The model file names no subsystems; reactions are grouped by the subsystem or pathway that their identifiers have in BiGG, VMH, KEGG or MetaCyc, so a group may be only a fragment of its pathway.

1. 4 hydroxyphenylacetate 3 monooxygenase FADH2, EC 1.14.14.9
   Flavin adenine dinucleotide reduced + O2 + 4-Hydroxyphenylacetate -> Flavin adenine dinucleotide oxidized + H2O + 3-4-Dihydroxyphenylacetate  (cytosol)
   Genes: CAR08519_1

2. 3 4 dihydroxyphenylacetate 2 3 dioxygenase, EC 1.13.11.15
   O2 + 3-4-Dihydroxyphenylacetate -> H+ + 2-Hydroxy-5-carboxymethylmuconate-Semialdehyde  (cytosol)

3. 4 carboxy 2 hydroxymuconate 6 semialdehyde dehydrogenase, EC 1.2.1.60
   H2O + Nicotinamide adenine dinucleotide + 2-Hydroxy-5-carboxymethylmuconate-Semialdehyde -> 2 H+ + Nicotinamide adenine dinucleotide - reduced + 5-Carboxymethyl-2-hydroxymuconate  (cytosol)
   Genes: CAR10053_2

4. 5 carboxymethyl 2 hydroxymuconate delta isomerase, EC 5.3.3.10
   5-Carboxymethyl-2-hydroxymuconate -> 5-Carboxy-2-oxohept-3-enedioate  (cytosol)

5. 5 carboxy 2 oxohept 3 enedioate decarboxylation
   H+ + 5-Carboxy-2-oxohept-3-enedioate -> CO2 + 2-Hydroxyhepta-2-4-dienedioate  (cytosol)
   Genes: CAR07522_1

6. 2hh24dd hydratase
   H2O + 2-Hydroxyhepta-2-4-dienedioate -> 4-Hydroxy-2-ketopimelate  (cytosol)
   Genes: CAR08637_2

7. 4h2kpi Lyase, EC 4.1.2.52
   4-Hydroxy-2-ketopimelate -> Pyruvate + Succinic semialdehyde  (cytosol)
   Genes: CAR08638_2

8. 4 hydroxyphenylacetate 3 monooxygenase nadh, EC 1.14.14.9
   H+ + Nicotinamide adenine dinucleotide - reduced + O2 + 4-Hydroxyphenylacetate -> H2O + Nicotinamide adenine dinucleotide + 3-4-Dihydroxyphenylacetate  (cytosol)
   Genes: CAR08519_1 or CAR08520_1

Genes: CAR08637_2, CAR08638_2, CAR08519_1, CAR10053_2, CAR08520_1, CAR07522_1